Cardiolipin Biosynthesis CL(16:1(9Z)/20:5(5Z,8Z,11Z,14Z,17Z)/22:5(7Z,10Z,13Z,16Z,19Z)/16:0) (SMP0211319)

Organism: Homo sapiens
Category: Metabolite Pathway / Metabolic

Description:
Cardiolipin (CL) is an important component of the inner mitochondrial membrane where it constitutes about 20% of the total lipid composition. It is essential for the optimal function of numerous enzymes that are involved in mitochondrial energy metabolism (Wikipedia). Cardiolipin biosynthesis occurs mainly in the mitochondria, but there also exists an alternative synthesis route for CDP-diacylglycerol that takes place in the endoplasmic reticulum. This second route may supplement this pathway. All membrane-localized enzymes are coloured dark green in the image. First, dihydroxyacetone phosphate (or glycerone phosphate) from glycolysis is used by the cytosolic enzyme glycerol-3-phosphate dehydrogenase [NAD(+)] to synthesize sn-glycerol 3-phosphate. Second, the mitochondrial outer membrane enzyme glycerol-3-phosphate acyltransferase esterifies an acyl-group to the sn-1 position of sn-glycerol 3-phosphate to form 1-acyl-sn-glycerol 3-phosphate (lysophosphatidic acid or LPA). Third, the enzyme 1-acyl-sn-glycerol-3-phosphate acyltransferase converts LPA into phosphatidic acid (PA or 1,2-diacyl-sn-glycerol 3-phosphate) by esterifying an acyl-group to the sn-2 position of the glycerol backbone. PA is then transferred to the inner mitochondrial membrane to continue cardiolipin synthesis. Fourth, magnesium-dependent phosphatidate cytidylyltransferase catalyzes the conversion of PA into CDP-diacylglycerol. Fifth, CDP-diacylglycerol--glycerol-3-phosphate 3-phosphatidyltransferase synthesizes phosphatidylglycerophosphate (PGP). Sixth, phosphatidylglycerophosphatase and protein-tyrosine phosphatase dephosphorylates PGP to form phosphatidylglycerol (PG). Last, cardiolipin synthase catalyzes the synthesis of cardiolipin by transferring a phosphatidyl group from a second CDP-diacylglycerol to PG. It requires a divalent metal cation cofactor.

Proteins:
Glycerol-3-phosphate dehydrogenase [NAD(+)], cytoplasmic (GPD1, P21695); 1-Acyl-sn-glycerol-3-phosphate acyltransferase epsilon (AGPAT5, Q9NUQ2); Phosphatidate cytidylyltransferase 2 (CDS2, O95674); CDP-diacylglycerol--glycerol-3-phosphate 3-phosphatidyltransferase, mitochondrial (PGS1, Q32NB8); Phosphatidylglycerophosphatase and protein-tyrosine phosphatase 1 (PTPMT1, Q8WUK0); Cardiolipin synthase (CRLS1, Q9UJA2); Glycerol-3-phosphate acyltransferase

Genes in the diagram:
GPAM

Metabolites:
CDP-DG(16:1(9Z)/20:5(5Z,8Z,11Z,14Z,17Z)); CDP-DG(22:5(7Z,10Z,13Z,16Z,19Z)/16:0); Coenzyme A; Cytidine monophosphate; Cytidine triphosphate; Dihydroxyacetone phosphate; Eicosapentaenoyl-CoA; Glycerol 3-phosphate; Hydrogen Ion; LysoPA(16:1(9Z)/0:0); NAD; NADH; PA(16:1(9Z)/20:5(5Z,8Z,11Z,14Z,17Z)); PG(16:0/16:0); PGP(16:1(9Z)/20:5(5Z,8Z,11Z,14Z,17Z)); Phosphate; Pyrophosphate; Water

Reactions among these elements:
1. Dihydroxyacetone phosphate + NADH => Glycerol 3-phosphate + NAD; enzyme: Glycerol-3-phosphate dehydrogenase [NAD(+)], cytoplasmic (GPD1)
2. CDP-DG(16:1(9Z)/20:5(5Z,8Z,11Z,14Z,17Z)) + Glycerol 3-phosphate => PGP(16:1(9Z)/20:5(5Z,8Z,11Z,14Z,17Z)) + Cytidine monophosphate; enzyme: CDP-diacylglycerol--glycerol-3-phosphate 3-phosphatidyltransferase, mitochondrial
3. LysoPA(16:1(9Z)/0:0) + Eicosapentaenoyl-CoA => Coenzyme A + PA(16:1(9Z)/20:5(5Z,8Z,11Z,14Z,17Z)); enzyme: 1-Acyl-sn-glycerol-3-phosphate acyltransferase epsilon

References:
PMID 16678169, PMID 21173190, PMID 22409430, PMID 16460752, PMID 24549054, PMID 7772607, PMID 14702039, PMID 17974005